# Liver carboxylesterase 1 (gene CES1, UniProt P23141, HMDBP00497, locus 16q22.2); also called ACAT, Acyl-coenzyme A:cholesterol acyltransferase, Brain carboxylesterase hBr1, Cocaine carboxylesterase, Egasyn, HMSE, Monocyte/macrophage serine esterase, REH, Retinyl ester hydrolase, Serine esterase 1, TGH, Triacylglycerol hydrolase, Carboxylesterase 1, Methylumbelliferyl-acetate deacetylase 1, CE-1, hCE-1 (part 1 of 28)

Organism: Homo sapiens
Type: enzyme
EC: 3.1.1.1, 3.1.1.13, 3.1.1.56
Location: Endoplasmic reticulum lumen
General function: Lipid transport and metabolism
Specific function: Involved in the detoxification of xenobiotics and in the activation of ester and amide prodrugs. Hydrolyzes aromatic and aliphatic esters, but has no catalytic activity toward amides or a fatty acyl-CoA ester. Hydrolyzes the methyl ester group of cocaine to form benzoylecgonine. Catalyzes the transesterification of cocaine to form cocaethylene. Displays fatty acid ethyl ester synthase activity, catalyzing the ethyl esterification of oleic acid to ethyloleate.
Domains: COesterase (PF00135)

## Reactions
1,3,4-Trigalloyl-beta-D-glucopyranose = 3,5-dihydroxy-2-(hydroxymethyl)-6-(3,4,5-trihydroxybenzoyloxy)oxan-4-yl 3,4,5-trihydroxybenzoate (predicted data)
1,3,4-Trigalloyl-beta-D-glucopyranose = 4,5-dihydroxy-2-(hydroxymethyl)-6-(3,4,5-trihydroxybenzoyloxy)oxan-3-yl 3,4,5-trihydroxybenzoate (predicted data)
1,3,4-Trigalloyl-beta-D-glucopyranose = 5,6-dihydroxy-2-(hydroxymethyl)-4-(3,4,5-trihydroxybenzoyloxy)oxan-3-yl 3,4,5-trihydroxybenzoate (predicted data)
3,5-dihydroxy-2-(hydroxymethyl)-6-(3,4,5-trihydroxybenzoyloxy)oxan-4-yl 3,4,5-trihydroxybenzoate = beta-Glucogallin (predicted data)
3,5-dihydroxy-2-(hydroxymethyl)-6-(3,4,5-trihydroxybenzoyloxy)oxan-4-yl 3,4,5-trihydroxybenzoate = 2,3,5-trihydroxy-6-(hydroxymethyl)oxan-4-yl 3,4,5-trihydroxybenzoate (predicted data)
4,5-dihydroxy-2-(hydroxymethyl)-6-(3,4,5-trihydroxybenzoyloxy)oxan-3-yl 3,4,5-trihydroxybenzoate = 4-Glucosyl gallate (predicted data)
1,2,4-Trigalloyl-beta-D-glucopyranose = 1,2-Digalloyl-beta-D-glucopyranose (predicted data)
1,2,4-Trigalloyl-beta-D-glucopyranose = 4,6-dihydroxy-2-(hydroxymethyl)-5-(3,4,5-trihydroxybenzoyloxy)oxan-3-yl 3,4,5-trihydroxybenzoate (predicted data)
1,2-Digalloyl-beta-D-glucopyranose = 2-Galloylglucose (predicted data)
3-O-Acetylepisamarcandin = Nevskin (predicted data)
Licorice glycoside E = Indole-3-carboxylic acid (predicted data)
Phenyl salicylate = Phenol (predicted data)
Eugenyl benzoate = Eugenol (predicted data)
3-hydroxy-2-methoxy-4-(prop-2-en-1-yl)phenyl benzoate = 2-methoxy-4-(prop-2-en-1-yl)benzene-1,3-diol (predicted data)
5-hydroxy-2-methoxy-4-(prop-2-en-1-yl)phenyl benzoate = 4-methoxy-6-(prop-2-en-1-yl)benzene-1,3-diol (predicted data)
2-hydroxy-2-(4-hydroxyphenyl)ethyl 3-(4-hydroxy-3-methoxyphenyl)prop-2-enoate = 1-(4-hydroxyphenyl)ethane-1,2-diol (predicted data)
2-(3,4-dihydroxyphenyl)-2-hydroxyethyl 3-(4-hydroxy-3-methoxyphenyl)prop-2-enoate = 3,4-Dihydroxyphenylglycol (predicted data)
Heterophylliin F = 2-{[3,4,5,11,12,22,23-heptahydroxy-8,18-dioxo-13-(3,4,5-trihydroxybenzoyloxy)-9,14,17-trioxatetracyclo[17.4.0.0²,⁷.0¹⁰,¹⁵]tricosa-1(23),2,4,6,19,21-hexaen-21-yl]oxy}-3,4,5-trihydroxybenzoic acid (predicted data)
Heterophylliin F = 3,4,5,13,21,22,23-heptahydroxy-8,18-dioxo-12-(3,4,5-trihydroxybenzoyloxy)-9,14,17-trioxatetracyclo[17.4.0.0²,⁷.0¹⁰,¹⁵]tricosa-1(23),2,4,6,19,21-hexaen-11-yl 3,4,5-trihydroxybenzoate (predicted data)
ent-Epiafzelechin(2a->7,4a->8)epiafzelechin 3-(4-hydroxybenzoic acid) = (2S,2''S,3S,3''R,4S)-3,4',5,7-Tetrahydroxyflavan(2->7,4->8)-3,4',5,7-tetrahydroxyflavan (predicted data)
Feruloylcholine = Choline (predicted data)
2-(3,4-dihydroxyphenyl)ethyl 3-(4-hydroxy-3-methoxyphenyl)prop-2-enoate = Hydroxytyrosol (predicted data)
Isotheaflavin 3'-gallate = Isotheaflavin (predicted data)
Neobignonoside = Luteolin 7-galactoside (predicted data)
Heterophylliin G = Degalloylrugosin F (predicted data)
Theaflavate B = Theaflavic acid (predicted data)
Theaflavate B = 2-(3,4-dihydroxyphenyl)-3,4-dihydro-2H-1-benzopyran-3,6,7-triol (predicted data)
Theaflavate A = Epitheaflavic acid 3'-gallate (predicted data)
Theaflavate A = Theaflavate B (predicted data)
Comosin = 5,7-dihydroxy-3-(3-hydroxy-4-methoxyphenyl)-3-(hydroxymethyl)-3,4-dihydro-2H-1-benzopyran-4-one (predicted data)
Mulberrofuran M = 8,16-dihydroxy-6-(6-hydroxy-1-benzofuran-2-yl)-12-methyl-3,13-dioxapentacyclo[10.7.1.0²,¹⁰.0⁴,⁹.0¹⁴,¹⁹]icosa-2(10),4,6,8,14(19),15,17-heptaen-11-one (predicted data)
Junosmarin = 9,10-dihydroxy-8,8-dimethyl-2H,8H,9H,10H-pyrano[2,3-h]chromen-2-one (predicted data)
Prunin 4'',6''-di-O-gallate = 4,5-dihydroxy-6-{[5-hydroxy-2-(4-hydroxyphenyl)-4-oxo-3,4-dihydro-2H-1-benzopyran-7-yl]oxy}-2-(hydroxymethyl)oxan-3-yl 3,4,5-trihydroxybenzoate (predicted data)
Prunin 4'',6''-di-O-gallate = Prunin 6''-O-gallate (predicted data)
Cyanidin 3-O-[4-Hydroxycinnamoyl-(->6)-[4-hydroxy-3,5-dimethoxycinnamoyl-(->2)-b-D-glucopyranosyl-(1->2)]-b-D-glucopyranoside] 5-O-(6-O-malonyl-b-D-glucopyranoside) = Cyanidin 3-(6-coumaryl-2'-sinapoylsophoroside) 5-glucoside (predicted data)
Pelargonidin 3-O-[b-D-Glucopyranosyl-(1->2)-[4-hydroxycinnamoyl-(->6)]-b-D-glucopyranoside](E-) 5-O-b-D-glucopyranoside = Pelargonidin 3-sophoroside 5-glucoside (predicted data)
YGM 5A = YGM 5B (predicted data)
YGM 1B = Cyanidin 3-O-[b-D-Glucopyranosyl-(1->2)-[3,4-dihydroxy-E-cinnamoyl-(->6)]-b-D-glucopyranoside] 5-glucoside (predicted data)
Myricetin 3-(6-acetylgalactoside) = 5,7-dihydroxy-3-{[3,4,5-trihydroxy-6-(hydroxymethyl)oxan-2-yl]oxy}-2-(3,4,5-trihydroxyphenyl)-4H-chromen-4-one (predicted data)
Myricetin 7-(6''-galloylglucoside) = 3,5-dihydroxy-7-{[3,4,5-trihydroxy-6-(hydroxymethyl)oxan-2-yl]oxy}-2-(3,4,5-trihydroxyphenyl)-4H-chromen-4-one (predicted data)
6''-Acetylapiin = Apiin (predicted data)
Myricanol 5-(6-galloylglucoside) = Myricanol 5-glucoside (predicted data)
3-Methylellagic acid 8-(2-acetylrhamnoside) = 3-Methylellagic acid 8-rhamnoside (predicted data)
Delphinidin 3-lathyroside 5-(6-acetylglucoside) = Delphinidin 3-lathyroside 5-glucoside (predicted data)
5,8-Dihydroxy-3-(4-hydroxybenzyl)-7-methoxy-4-chromanone 8-acetate = 5,8-Dihydroxy-3-(4-hydroxybenzyl)-7-methoxy-4-chromanone (predicted data)
7-(4-Carboxy-3-hydroxy-3-methylbutanoyl)sudachitin 4'-glucoside = Sudachiin A (predicted data)
7-(4-Carboxy-3-hydroxy-3-methylbutanoyl)sudachitin 4'-glucoside = 3-Hydroxymethylglutaric acid (predicted data)
Apigenin 7-O-(2''-O-acetylglucoside) = Cosmosiin (predicted data)
2'',3''-Diacetylcosmosiin = Apigenin 7-O-(2''-O-acetylglucoside) (predicted data)
Granatin B = 1,8,16,17,18,21,22,23,34,35,39,39-dodecahydroxy-6,9,12,27,30,40-hexaoxaoctacyclo[34.3.1.0⁴,³⁸.0⁷,²⁸.0¹⁰,²⁹.0¹⁴,¹⁹.0²⁰,²⁵.0³²,³⁷]tetraconta-3,14,16,18,20,22,24,32,34,36-decaene-2,5,13,26,31-pentone (predicted data)
Furcelleran = Benzyl alcohol (predicted data)
3'-Galloylprodelphinidin B2 = Prodelphinidin B (predicted data)
3,3'-Digalloylprodelphinidin B2 = 3'-Galloylprodelphinidin B2 (predicted data)
Epicatechin 3-O-gallate-(4beta->6)-epicatechin 3-O-gallate-(4beta->8)-epicatechin 3-O-gallate = Epicatechin 3-O-gallate-(4beta->6)-epicatechin 3-O-gallate-(4beta->8)-catechin (predicted data)
o-Tolyl salicylate = o-Cresol (predicted data)
ent-Epicatechin-(4alpha->8)-ent-epicatechin 3-gallate = ent-Epicatechin(4alpha->8)catechin (predicted data)
ent-Epicatechin-(4alpha->8)-ent-epicatechin 3,3'-digallate = ent-Epicatechin-(4alpha->8)-ent-epicatechin 3-gallate (predicted data)
ent-Epicatechin-(4alpha->8)-ent-epicatechin 3,3'-digallate = ent-Epicatechin-(4alpha->8)-ent-epicatechin 3'-gallate (predicted data)
Malvidin 3-(6-acetylglucoside) = Malvidin 3-galactoside (predicted data)
Malvidin 3-(6-coumaroylglucoside) 5-glucoside = Malvin (predicted data)
Eujambin = 4''-O-Acetylmyricitrin (predicted data)
Procyanidin C1 3,3',3''-tri-O-gallate = ent-Epicatechin-(4alpha->8)-ent-epicatechin-(4alpha->8)-ent-epicatechin 3',3''-digallate (predicted data)
Formononetin 7-(2-p-hydroxybenzoylglucoside) = Ononin (predicted data)
Medicarpin 3-O-(6'-malonylglucoside) = Medicocarpin (predicted data)
2'',6''-Di-O-acetylisoorientin = 2''-O-Acetylisoorientin (predicted data)
(R)-Heraclenol 2'-(3-methyl-2-butenoate) = (R)-Heraclenol (predicted data)
(R)-Byakangelicinn 2'-(3-methylbutanoate) = Mukurozidiol (predicted data)
6''-O-Malonylwistin = Wistin (predicted data)
Methyl 4,6-di-O-galloyl-beta-D-glucopyranoside = Methyl 6-O-galloyl-beta-D-glucopyranoside (predicted data)
Methyl 6-O-galloyl-beta-D-glucopyranoside = Methyl beta-D-glucopyranoside (predicted data)
1,2,6-Trigalloyl-beta-D-glucopyranose = 2,6-Digalloylglucose (predicted data)
Methyl 3,4,6-tri-O-galloyl-beta-D-glucopyranoside = Methyl 4,6-di-O-galloyl-beta-D-glucopyranoside (predicted data)
Methyl 2,3,4,6-tetra-O-galloyl-beta-D-glucopyranoside = Methyl 3,4,6-tri-O-galloyl-beta-D-glucopyranoside (predicted data)
Methyl 2,3,4,6-tetra-O-galloyl-beta-D-glucopyranoside = Methyl 2,3,6-tri-O-galloyl-beta-D-glucopyranoside (predicted data)
1,2,3,6-Tetragalloyl-beta-D-glucopyranose = 1,2,6-Trigalloyl-beta-D-glucopyranose (predicted data)
1,2,4,6-Tetragalloyl-beta-D-glucopyranose = 1,4,6-Trigalloyl-beta-D-glucopyranose (predicted data)
1,2,4,6-Tetragalloyl-beta-D-glucopyranose = 1,2,4-Trigalloyl-beta-D-glucopyranose (predicted data)
6'-Malonyltrifolirhizin = Trifolirhizin (predicted data)
Sanguiin H10 = Sanguiin H2 (predicted data)
Formononetin 7-(6''-methylmalonylglucoside) = Formononetin 7-(6''-malonylglucoside) (predicted data)
Camellianin A = Camellianin B (predicted data)
Punicafolin = Tercatain (predicted data)
(2S,4S,6S)-2-[2-(4-Hydroxy-3-meyhoxyphenyl)ethyl]tetrahydro-6-(4,5-dihydroxy-3-methoxyphenyl)-2H-pyran-4-yl 4-acetate = (2S,4S,6S)-2-[2-(4-Hydroxy-3-meyhoxyphenyl)ethyl]tetrahydro-6-(4,5-dihydroxy-3-methoxyphenyl)-2H-pyran-4-ol (predicted data)
Theaflavin 3,3'-digallate = Isotheaflavin 3'-gallate (predicted data)
Theaflavin 3,3'-digallate = Neotheaflavin 3-gallate (predicted data)
A carboxylic ester + Water = an alcohol + a carboxylate (experimental data)
reaction R06728 (experimental data)
reaction R08220 (experimental data)
reaction R08255 (experimental data)
reaction R08258 (experimental data)
m-Trigallic acid = 3,4-dihydroxy-5-(3,4,5-trihydroxybenzoyloxy)benzoic acid (predicted data)
m-Trigallic acid = Gallic acid (predicted data)
7,11,12-Triacetoxycoumestan = 5-(acetyloxy)-14-hydroxy-9-oxo-8,17-dioxatetracyclo[8.7.0.0²,⁷.0¹¹,¹⁶]heptadeca-1(10),2(7),3,5,11,13,15-heptaen-13-yl acetate (predicted data)
7,11,12-Triacetoxycoumestan = Acetic acid (predicted data)
7,11,12-Triacetoxycoumestan = 5-(acetyloxy)-13-hydroxy-9-oxo-8,17-dioxatetracyclo[8.7.0.0²,⁷.0¹¹,¹⁶]heptadeca-1(10),2(7),3,5,11,13,15-heptaen-14-yl acetate (predicted data)
7,11,12-Triacetoxycoumestan = 14-(acetyloxy)-5-hydroxy-9-oxo-8,17-dioxatetracyclo[8.7.0.0²,⁷.0¹¹,¹⁶]heptadeca-1(10),2(7),3,5,11,13,15-heptaen-13-yl acetate (predicted data)
5-(acetyloxy)-4,14-dihydroxy-9-oxo-8,17-dioxatetracyclo[8.7.0.0²,⁷.0¹¹,¹⁶]heptadeca-1(10),2,4,6,11,13,15-heptaen-13-yl acetate = 4,13,14-trihydroxy-9-oxo-8,17-dioxatetracyclo[8.7.0.0²,⁷.0¹¹,¹⁶]heptadeca-1(10),2,4,6,11(16),12,14-heptaen-5-yl acetate (predicted data)
Perillanin = 2-(3,4-dihydroxyphenyl)-7-hydroxy-3,5-bis({[3,4,5-trihydroxy-6-(hydroxymethyl)oxan-2-yl]oxy})-1λ⁴-chromen-1-ylium (predicted data)
Edulisin II = 8-(2-hydroxypropan-2-yl)-2-oxo-2H,8H,9H-furo[2,3-h]chromen-9-yl 3-methylbut-2-enoate (predicted data)
Edulisin II = Senecioic acid (predicted data)
Edulisin II = 2-{9-hydroxy-2-oxo-2H,8H,9H-furo[2,3-h]chromen-8-yl}propan-2-yl 3-methylbut-2-enoate (predicted data)
8-(2-hydroxypropan-2-yl)-2-oxo-2H,8H,9H-furo[2,3-h]chromen-9-yl 3-methylbut-2-enoate = 9-hydroxy-8-(2-hydroxypropan-2-yl)-2H,8H,9H-furo[2,3-h]chromen-2-one (predicted data)
8-(1,2-dihydroxypropan-2-yl)-2-oxo-2H,8H,9H-furo[2,3-h]chromen-9-yl 3-methylbut-2-enoate = 8-(1,2-dihydroxypropan-2-yl)-9-hydroxy-2H,8H,9H-furo[2,3-h]chromen-2-one (predicted data)
8-(2-{[(2E)-3-(2,4-dihydroxyphenyl)prop-2-enoyl]oxy}propan-2-yl)-2-oxo-2H,8H,9H-furo[2,3-h]chromen-9-yl 3-methylbut-2-enoate = (2E)-3-(2,4-dihydroxyphenyl)prop-2-enoic acid (predicted data)
Casuarinin = Castanin (predicted data)
Biochanin A 7-(6-malonylglucoside) = Sissotrin (predicted data)
Biochanin A 7-(6-malonylglucoside) = Malonic acid (predicted data)
Biochanin A 7-(6-methylmalonylglucoside) = 3-methoxy-3-oxopropanoic acid (predicted data)
Biochanin A 7-(6-methylmalonylglucoside) = Methanol (predicted data)
Biochanin A 7-(6-methylmalonylglucoside) = Biochanin A 7-(6-malonylglucoside) (predicted data)
3-Galloylcatechin = 2-(3,4-dihydroxyphenyl)-3,4-dihydro-2H-1-benzopyran-3,5,7-triol (predicted data)
2-(3,4-dihydroxyphenyl)-5,6,7-trihydroxy-3,4-dihydro-2H-1-benzopyran-3-yl 3,4,5-trihydroxybenzoate = 2-(3,4-dihydroxyphenyl)-3,4-dihydro-2H-1-benzopyran-3,5,6,7-tetrol (predicted data)
5,7-dihydroxy-2-(2,4,5-trihydroxyphenyl)-3,4-dihydro-2H-1-benzopyran-3-yl 3,4,5-trihydroxybenzoate = 2-(2,4,5-trihydroxyphenyl)-3,4-dihydro-2H-1-benzopyran-3,5,7-triol (predicted data)
3,5-Digalloylepicatechin = 3-Galloylcatechin (predicted data)
3,5-Digalloylepicatechin = 2-(3,4-dihydroxyphenyl)-3,7-dihydroxy-3,4-dihydro-2H-1-benzopyran-5-yl 3,4,5-trihydroxybenzoate (predicted data)
Chalepin acetate = 2-(2-hydroxypropan-2-yl)-6-(2-methylbut-3-en-2-yl)-2H,3H,7H-furo[3,2-g]chromen-7-one (predicted data)
6''-O-Acetyldaidzin = 3-(4-hydroxyphenyl)-7-{[3,4,5-trihydroxy-6-(hydroxymethyl)oxan-2-yl]oxy}-4H-chromen-4-one (predicted data)
26-hydroxyhexacosyl 3-(3,4-dihydroxyphenyl)prop-2-enoate = 1,26-Hexacosanediol (predicted data)
Mammea E/BB = 5,7-dihydroxy-4-(1-hydroxypropyl)-6-(3-methylbut-2-en-1-yl)-8-(2-methylbutanoyl)-2H-chromen-2-one (predicted data)
Mammea E/BA = 5,7-dihydroxy-4-(1-hydroxypropyl)-6-(3-methylbut-2-en-1-yl)-8-(3-methylbutanoyl)-2H-chromen-2-one (predicted data)

## Associated metabolites
CE(18:2(9Z,12Z)); CE(16:1(9Z)); CE(16:0); CE(18:1(9Z)); CE(12:0); CE(5:0); CE(10:0); Cholesteryl acetate; CE(18:1(11Z)); CE(20:1(11Z)); CE(14:0); CE(20:4(5Z,8Z,11Z,14Z)); CE(22:0); CE(24:1(15Z)); CE(22:4(7Z,10Z,13Z,16Z)); CE(20:5(5Z,8Z,11Z,14Z,17Z)); CE(22:6(4Z,7Z,10Z,13Z,16Z,19Z)); CE(20:2(6Z,9Z)); CE(20:3(8Z,11Z,14Z)); CE(22:2(13Z,16Z)); CE(19:0); CE(20:0); CE(14:1(9Z)); CE(18:0); CE(18:3(6Z,9Z,12Z)); CE(18:3(9Z,12Z,15Z)); CE(20:4(8Z,11Z,14Z,17Z)); CE(22:1(13Z)); CE(20:3(5Z,8Z,11Z)); CE(22:5(4Z,7Z,10Z,13Z,16Z)); CE(22:5(7Z,10Z,13Z,16Z,19Z)); CE(24:0); TG(10:0/10:0/10:0); TG(16:0/16:0/16:0); TG(16:0/16:0/18:0); TG(16:0/16:0/20:0); TG(16:0/16:0/16:1(9Z)); TG(16:0/16:0/18:1(9Z)); TG(16:0/16:0/20:1(11Z)); TG(16:0/16:0/18:2(9Z,12Z)); TG(16:0/16:0/20:4(5Z,8Z,11Z,14Z)); TG(16:0/18:0/18:0); TG(16:0/18:0/20:0); TG(16:0/18:0/18:1(9Z)); TG(16:0/18:0/20:1(11Z)); TG(16:0/18:0/18:2(9Z,12Z)); TG(16:0/18:0/20:4(5Z,8Z,11Z,14Z)); TG(16:0/20:0/20:0); TG(16:0/20:0/20:1(11Z)); TG(16:0/20:0/20:4(5Z,8Z,11Z,14Z)); TG(16:0/16:1(9Z)/18:0); TG(16:0/16:1(9Z)/20:0); TG(16:0/16:1(9Z)/16:1(9Z)); TG(16:0/16:1(9Z)/18:1(9Z)); TG(16:0/16:1(9Z)/20:1(11Z)); TG(16:0/16:1(9Z)/18:2(9Z,12Z)); TG(16:0/16:1(9Z)/20:4(5Z,8Z,11Z,14Z)); TG(16:0/18:1(9Z)/20:0); TG(16:0/18:1(9Z)/18:1(9Z)); TG(16:0/18:1(9Z)/20:1(11Z)); TG(16:0/18:1(9Z)/18:2(9Z,12Z)); TG(16:0/18:1(9Z)/20:4(5Z,8Z,11Z,14Z)); TG(16:0/20:1(11Z)/20:1(11Z)); TG(16:0/20:1(11Z)/20:4(5Z,8Z,11Z,14Z)); TG(16:0/18:2(9Z,12Z)/20:0); TG(16:0/18:2(9Z,12Z)/20:1(11Z)); TG(16:0/18:2(9Z,12Z)/18:2(9Z,12Z)); TG(16:0/18:2(9Z,12Z)/20:4(5Z,8Z,11Z,14Z)); TG(16:0/20:4(5Z,8Z,11Z,14Z)/20:4(5Z,8Z,11Z,14Z)); TG(18:0/18:0/18:0); TG(18:0/18:0/20:0); TG(18:0/18:0/18:1(9Z)); TG(18:0/18:0/20:1(11Z)); TG(18:0/18:0/18:2(9Z,12Z)); TG(18:0/18:0/20:4(5Z,8Z,11Z,14Z)); TG(18:0/20:0/20:0); TG(18:0/20:0/20:1(11Z)); TG(18:0/20:0/20:4(5Z,8Z,11Z,14Z)); TG(18:0/18:1(9Z)/20:0); TG(18:0/18:1(9Z)/18:1(9Z)); TG(18:0/18:1(9Z)/20:1(11Z)); TG(18:0/18:1(9Z)/18:2(9Z,12Z)); TG(18:0/18:1(9Z)/20:4(5Z,8Z,11Z,14Z)); TG(18:0/20:1(11Z)/20:1(11Z)); TG(18:0/20:1(11Z)/20:4(5Z,8Z,11Z,14Z)); TG(18:0/18:2(9Z,12Z)/20:0); TG(18:0/18:2(9Z,12Z)/20:1(11Z)); TG(18:0/18:2(9Z,12Z)/18:2(9Z,12Z)); TG(18:0/18:2(9Z,12Z)/20:4(5Z,8Z,11Z,14Z)); TG(18:0/20:4(5Z,8Z,11Z,14Z)/20:4(5Z,8Z,11Z,14Z)); TG(20:0/20:0/20:0); TG(20:0/20:0/20:1(11Z)); TG(20:0/20:0/20:4(5Z,8Z,11Z,14Z)); TG(20:0/20:1(11Z)/20:1(11Z)); TG(20:0/20:1(11Z)/20:4(5Z,8Z,11Z,14Z)); TG(20:0/20:4(5Z,8Z,11Z,14Z)/20:4(5Z,8Z,11Z,14Z)); TG(16:1(9Z)/18:0/18:0); TG(16:1(9Z)/18:0/20:0); TG(16:1(9Z)/18:0/18:1(9Z)); TG(16:1(9Z)/18:0/20:1(11Z)); TG(16:1(9Z)/18:0/18:2(9Z,12Z)); TG(16:1(9Z)/18:0/20:4(5Z,8Z,11Z,14Z)); TG(16:1(9Z)/20:0/20:0); TG(16:1(9Z)/20:0/20:1(11Z)); TG(16:1(9Z)/20:0/20:4(5Z,8Z,11Z,14Z)); TG(16:1(9Z)/16:1(9Z)/18:0); TG(16:1(9Z)/16:1(9Z)/20:0); TG(16:1(9Z)/16:1(9Z)/16:1(9Z)); TG(16:1(9Z)/16:1(9Z)/18:1(9Z)); TG(16:1(9Z)/16:1(9Z)/20:1(11Z)); TG(16:1(9Z)/16:1(9Z)/18:2(9Z,12Z)); TG(16:1(9Z)/16:1(9Z)/20:4(5Z,8Z,11Z,14Z)); TG(16:1(9Z)/18:1(9Z)/20:0); TG(16:1(9Z)/18:1(9Z)/18:1(9Z)); TG(16:1(9Z)/18:1(9Z)/20:1(11Z)); TG(16:1(9Z)/18:1(9Z)/18:2(9Z,12Z)); TG(16:1(9Z)/18:1(9Z)/20:4(5Z,8Z,11Z,14Z)); TG(16:1(9Z)/20:1(11Z)/20:1(11Z)); TG(16:1(9Z)/20:1(11Z)/20:4(5Z,8Z,11Z,14Z)); TG(16:1(9Z)/18:2(9Z,12Z)/20:0); TG(16:1(9Z)/18:2(9Z,12Z)/20:1(11Z)); TG(16:1(9Z)/18:2(9Z,12Z)/18:2(9Z,12Z)); TG(16:1(9Z)/18:2(9Z,12Z)/20:4(5Z,8Z,11Z,14Z)); TG(16:1(9Z)/20:4(5Z,8Z,11Z,14Z)/20:4(5Z,8Z,11Z,14Z)); TG(18:1(9Z)/20:0/20:0); TG(18:1(9Z)/20:0/20:1(11Z)); TG(18:1(9Z)/20:0/20:4(5Z,8Z,11Z,14Z)); TG(18:1(9Z)/18:1(9Z)/20:0); TG(18:1(9Z)/18:1(9Z)/18:1(9Z)); TG(18:1(9Z)/18:1(9Z)/20:1(11Z)); TG(18:1(9Z)/18:1(9Z)/18:2(9Z,12Z)); TG(18:1(9Z)/18:1(9Z)/20:4(5Z,8Z,11Z,14Z)); TG(18:1(9Z)/20:1(11Z)/20:1(11Z)); TG(18:1(9Z)/20:1(11Z)/20:4(5Z,8Z,11Z,14Z)); TG(18:1(9Z)/18:2(9Z,12Z)/20:0); TG(18:1(9Z)/18:2(9Z,12Z)/20:1(11Z)); TG(18:1(9Z)/18:2(9Z,12Z)/18:2(9Z,12Z)); TG(18:1(9Z)/18:2(9Z,12Z)/20:4(5Z,8Z,11Z,14Z)); TG(18:1(9Z)/20:4(5Z,8Z,11Z,14Z)/20:4(5Z,8Z,11Z,14Z)); TG(20:1(11Z)/20:1(11Z)/20:1(11Z)); TG(20:1(11Z)/20:1(11Z)/20:4(5Z,8Z,11Z,14Z)); TG(20:1(11Z)/20:4(5Z,8Z,11Z,14Z)/20:4(5Z,8Z,11Z,14Z)); TG(18:2(9Z,12Z)/20:0/20:0); TG(18:2(9Z,12Z)/20:0/20:1(11Z)); TG(18:2(9Z,12Z)/20:0/20:4(5Z,8Z,11Z,14Z)); TG(18:2(9Z,12Z)/20:1(11Z)/20:1(11Z)); TG(18:2(9Z,12Z)/20:1(11Z)/20:4(5Z,8Z,11Z,14Z)); TG(18:2(9Z,12Z)/18:2(9Z,12Z)/20:0); TG(18:2(9Z,12Z)/18:2(9Z,12Z)/20:1(11Z)); TG(18:2(9Z,12Z)/18:2(9Z,12Z)/18:2(9Z,12Z)); TG(18:2(9Z,12Z)/18:2(9Z,12Z)/20:4(5Z,8Z,11Z,14Z)); TG(18:2(9Z,12Z)/20:4(5Z,8Z,11Z,14Z)/20:4(5Z,8Z,11Z,14Z)); TG(20:4(5Z,8Z,11Z,14Z)/20:4(5Z,8Z,11Z,14Z)/20:4(5Z,8Z,11Z,14Z)); TG(16:0/14:0/16:0); TG(16:0/14:0/16:1(9Z)); TG(16:0/14:0/18:0); TG(16:0/14:0/18:1(9Z)); TG(16:0/14:0/18:2(9Z,12Z)); TG(16:0/16:0/18:1(11Z)); TG(16:0/16:0/18:3(9Z,12Z,15Z)); TG(16:0/16:0/22:6(4Z,7Z,10Z,13Z,16Z,19Z)); TG(16:1(9Z)/14:0/16:1(9Z)); TG(16:1(9Z)/14:0/18:1(11Z)); TG(16:1(9Z)/14:0/18:1(9Z)); TG(16:1(9Z)/14:0/18:2(9Z,12Z)); TG(16:1(9Z)/16:0/18:1(11Z)); TG(16:1(9Z)/16:0/18:3(9Z,12Z,15Z)); TG(16:1(9Z)/18:0/18:1(11Z)); TG(18:0/14:0/16:1(9Z)); TG(18:0/14:0/18:0); TG(18:0/14:0/18:1(11Z)); TG(18:0/14:0/18:1(9Z)); TG(18:0/14:0/18:2(9Z,12Z)); TG(18:0/16:0/18:1(11Z)); TG(18:0/16:0/18:3(9Z,12Z,15Z)); TG(18:0/18:0/18:1(11Z)); TG(18:1(11Z)/14:0/18:1(11Z)); TG(18:1(11Z)/14:0/18:1(9Z)); TG(18:1(11Z)/14:0/18:2(9Z,12Z)); TG(18:1(11Z)/16:0/18:1(11Z)); TG(18:1(11Z)/16:0/18:1(9Z)); TG(18:1(11Z)/16:0/18:2(9Z,12Z)); TG(18:1(11Z)/16:0/18:3(9Z,12Z,15Z)); TG(18:1(11Z)/16:0/20:4(5Z,8Z,11Z,14Z)); TG(18:1(11Z)/16:1(9Z)/18:1(11Z)); TG(18:1(11Z)/16:1(9Z)/18:1(9Z)); TG(18:1(11Z)/16:1(9Z)/18:2(9Z,12Z)); TG(18:1(11Z)/18:0/18:1(11Z)); TG(18:1(11Z)/18:0/18:1(9Z)); TG(18:1(11Z)/18:0/18:2(9Z,12Z)); TG(18:1(9Z)/14:0/18:1(9Z)); TG(18:1(9Z)/14:0/18:2(9Z,12Z)); TG(18:1(9Z)/14:0/20:4(5Z,8Z,11Z,14Z)); TG(18:1(9Z)/16:0/18:3(9Z,12Z,15Z)); TG(18:1(9Z)/16:0/20:2(11Z,14Z)); TG(18:1(9Z)/16:0/20:5(5Z,8Z,11Z,14Z,17Z)); TG(18:1(9Z)/16:0/22:5(7Z,10Z,13Z,16Z,19Z)); TG(18:1(9Z)/16:0/22:6(4Z,7Z,10Z,13Z,16Z,19Z)); TG(18:1(9Z)/18:0/18:3(9Z,12Z,15Z)); TG(18:1(9Z)/18:1(11Z)/18:1(9Z)); TG(18:1(9Z)/18:1(11Z)/18:2(9Z,12Z)); TG(18:1(9Z)/18:1(9Z)/18:3(6Z,9Z,12Z)); TG(18:1(9Z)/18:1(9Z)/18:3(9Z,12Z,15Z)); TG(18:1(9Z)/18:1(9Z)/20:2(11Z,14Z)); TG(18:1(9Z)/18:1(9Z)/20:3(5Z,8Z,11Z)); TG(18:1(9Z)/18:1(9Z)/20:3(8Z,11Z,14Z)); TG(18:1(9Z)/18:1(9Z)/20:5(5Z,8Z,11Z,14Z,17Z)); TG(18:1(9Z)/18:1(9Z)/22:6(4Z,7Z,10Z,13Z,16Z,19Z)); TG(18:1(9Z)/18:1(9Z)/22:1(13Z)); TG(18:1(9Z)/18:1(9Z)/22:4(7Z,10Z,13Z,16Z)); TG(18:1(9Z)/18:1(9Z)/22:5(7Z,10Z,13Z,16Z,19Z)); TG(18:2(9Z,12Z)/16:0/22:5(7Z,10Z,13Z,16Z,19Z)); TG(18:2(9Z,12Z)/14:0/18:2(9Z,12Z)); TG(18:2(9Z,12Z)/14:0/18:3(9Z,12Z,15Z)); TG(18:2(9Z,12Z)/14:0/20:4(5Z,8Z,11Z,14Z)); TG(18:2(9Z,12Z)/16:0/18:3(9Z,12Z,15Z)); TG(18:2(9Z,12Z)/16:0/20:2(11Z,14Z)); TG(18:2(9Z,12Z)/16:0/20:5(5Z,8Z,11Z,14Z,17Z)); TG(18:2(9Z,12Z)/16:0/22:6(4Z,7Z,10Z,13Z,16Z,19Z)); TG(18:2(9Z,12Z)/18:0/18:3(9Z,12Z,15Z)); TG(18:2(9Z,12Z)/18:0/22:6(4Z,7Z,10Z,13Z,16Z,19Z)); TG(18:2(9Z,12Z)/18:1(11Z)/18:2(9Z,12Z)); TG(18:2(9Z,12Z)/18:1(11Z)/20:4(5Z,8Z,11Z,14Z)); TG(18:2(9Z,12Z)/18:1(9Z)/18:3(6Z,9Z,12Z)); TG(18:2(9Z,12Z)/18:1(9Z)/18:3(9Z,12Z,15Z)); TG(18:2(9Z,12Z)/18:1(9Z)/20:5(5Z,8Z,11Z,14Z,17Z)); TG(18:2(9Z,12Z)/18:1(9Z)/20:2(11Z,14Z)); TG(18:2(9Z,12Z)/18:1(9Z)/20:3(8Z,11Z,14Z)); TG(18:2(9Z,12Z)/18:1(9Z)/22:4(7Z,10Z,13Z,16Z)); TG(18:2(9Z,12Z)/18:1(9Z)/22:5(7Z,10Z,13Z,16Z,19Z)); TG(18:2(9Z,12Z)/18:1(9Z)/22:6(4Z,7Z,10Z,13Z,16Z,19Z)); TG(18:2(9Z,12Z)/18:2(9Z,12Z)/18:3(6Z,9Z,12Z)); TG(18:2(9Z,12Z)/18:2(9Z,12Z)/18:3(9Z,12Z,15Z)); TG(18:2(9Z,12Z)/18:2(9Z,12Z)/20:2(11Z,14Z)); TG(18:2(9Z,12Z)/18:2(9Z,12Z)/20:3(8Z,11Z,14Z)); TG(18:2(9Z,12Z)/18:2(9Z,12Z)/20:5(5Z,8Z,11Z,14Z,17Z)); TG(18:2(9Z,12Z)/18:2(9Z,12Z)/22:4(7Z,10Z,13Z,16Z)); TG(18:2(9Z,12Z)/18:2(9Z,12Z)/22:5(7Z,10Z,13Z,16Z,19Z)); TG(18:2(9Z,12Z)/18:2(9Z,12Z)/22:6(4Z,7Z,10Z,13Z,16Z,19Z)); TG(18:3(9Z,12Z,15Z)/14:0/18:3(9Z,12Z,15Z)); TG(18:3(9Z,12Z,15Z)/14:0/22:6(4Z,7Z,10Z,13Z,16Z,19Z)); TG(18:3(9Z,12Z,15Z)/16:0/18:3(9Z,12Z,15Z)); TG(18:3(9Z,12Z,15Z)/16:0/22:6(4Z,7Z,10Z,13Z,16Z,19Z)); TG(18:3(9Z,12Z,15Z)/18:0/18:3(9Z,12Z,15Z)); TG(18:3(9Z,12Z,15Z)/18:1(11Z)/18:3(9Z,12Z,15Z)); TG(18:3(9Z,12Z,15Z)/18:1(9Z)/18:3(9Z,12Z,15Z)); TG(18:3(9Z,12Z,15Z)/18:1(9Z)/20:5(5Z,8Z,11Z,14Z,17Z)); TG(18:3(9Z,12Z,15Z)/18:1(9Z)/22:5(7Z,10Z,13Z,16Z,19Z)); TG(18:3(9Z,12Z,15Z)/18:1(9Z)/22:6(4Z,7Z,10Z,13Z,16Z,19Z)); TG(18:3(9Z,12Z,15Z)/18:2(9Z,12Z)/18:3(9Z,12Z,15Z)); TG(18:3(9Z,12Z,15Z)/18:2(9Z,12Z)/20:5(5Z,8Z,11Z,14Z,17Z)); TG(18:3(9Z,12Z,15Z)/18:2(9Z,12Z)/22:5(7Z,10Z,13Z,16Z,19Z)); TG(18:3(9Z,12Z,15Z)/18:2(9Z,12Z)/22:6(4Z,7Z,10Z,13Z,16Z,19Z)); TG(18:3(9Z,12Z,15Z)/18:3(9Z,12Z,15Z)/22:5(7Z,10Z,13Z,16Z,19Z)); TG(18:3(9Z,12Z,15Z)/18:3(9Z,12Z,15Z)/22:6(4Z,7Z,10Z,13Z,16Z,19Z)); TG(18:3(9Z,12Z,15Z)/20:4(5Z,8Z,11Z,14Z)/18:3(9Z,12Z,15Z)); TG(18:3(9Z,12Z,15Z)/20:4(5Z,8Z,11Z,14Z)/20:5(5Z,8Z,11Z,14Z,17Z)); TG(18:3(9Z,12Z,15Z)/20:4(5Z,8Z,11Z,14Z)/22:5(7Z,10Z,13Z,16Z,19Z)); TG(18:3(9Z,12Z,15Z)/20:4(5Z,8Z,11Z,14Z)/22:6(4Z,7Z,10Z,13Z,16Z,19Z)); TG(20:4(5Z,8Z,11Z,14Z)/14:0/18:3(9Z,12Z,15Z)); TG(20:4(5Z,8Z,11Z,14Z)/14:0/20:4(5Z,8Z,11Z,14Z)); TG(20:4(5Z,8Z,11Z,14Z)/16:0/18:3(9Z,12Z,15Z)); TG(20:4(5Z,8Z,11Z,14Z)/16:0/22:6(4Z,7Z,10Z,13Z,16Z,19Z)); TG(20:4(5Z,8Z,11Z,14Z)/18:0/18:3(9Z,12Z,15Z)); TG(20:4(5Z,8Z,11Z,14Z)/18:1(11Z)/20:4(5Z,8Z,11Z,14Z)); TG(20:4(5Z,8Z,11Z,14Z)/18:1(9Z)/18:3(9Z,12Z,15Z)); TG(20:4(5Z,8Z,11Z,14Z)/18:1(9Z)/20:5(5Z,8Z,11Z,14Z,17Z)); TG(20:4(5Z,8Z,11Z,14Z)/18:1(9Z)/22:5(7Z,10Z,13Z,16Z,19Z)); TG(20:4(5Z,8Z,11Z,14Z)/18:1(9Z)/22:6(4Z,7Z,10Z,13Z,16Z,19Z)); TG(20:4(5Z,8Z,11Z,14Z)/18:2(9Z,12Z)/18:3(9Z,12Z,15Z)); TG(20:4(5Z,8Z,11Z,14Z)/18:2(9Z,12Z)/20:5(5Z,8Z,11Z,14Z,17Z)); TG(20:4(5Z,8Z,11Z,14Z)/18:2(9Z,12Z)/22:5(7Z,10Z,13Z,16Z,19Z)); TG(20:4(5Z,8Z,11Z,14Z)/18:2(9Z,12Z)/22:6(4Z,7Z,10Z,13Z,16Z,19Z)); TG(20:4(5Z,8Z,11Z,14Z)/20:4(5Z,8Z,11Z,14Z)/18:3(9Z,12Z,15Z)); TG(20:4(5Z,8Z,11Z,14Z)/20:4(5Z,8Z,11Z,14Z)/22:6(4Z,7Z,10Z,13Z,16Z,19Z)); TG(20:5(5Z,8Z,11Z,14Z,17Z)/18:1(9Z)/20:5(5Z,8Z,11Z,14Z,17Z)); TG(20:5(5Z,8Z,11Z,14Z,17Z)/18:1(9Z)/22:5(7Z,10Z,13Z,16Z,19Z)); TG(20:5(5Z,8Z,11Z,14Z,17Z)/18:1(9Z)/22:6(4Z,7Z,10Z,13Z,16Z,19Z)); TG(20:5(5Z,8Z,11Z,14Z,17Z)/18:2(9Z,12Z)/20:5(5Z,8Z,11Z,14Z,17Z)); TG(20:5(5Z,8Z,11Z,14Z,17Z)/18:2(9Z,12Z)/22:5(7Z,10Z,13Z,16Z,19Z))